One subsystem of SRR9220375.asm1 (Gibbons-Lab/2021_microbiome_course_data), a genome-scale metabolic model of an organism or community that the file does not name: 5 reactions and 15 genes.
The model file names no subsystems; reactions are grouped by the subsystem or pathway that their identifiers have in BiGG, VMH, KEGG or MetaCyc, so a group may be only a fragment of its pathway.

reaction | equation | compartment | EC | gene rule | PMID
2-dehydro-3-deoxy-phosphogluconate aldolase | 4 Hydroxy 2 oxoglutarate ⇌ Glyoxylate + Pyruvate | cytosol | 4.1.3.16, 4.1.3.42 | k141_1206_348 or k141_203_162 or (k141_1192_6 and k141_889_6) | -
Glyoxylate oxidase | Glyoxylate + H2O + NAD+ → 2 H+ + NADH + Oxalate | cytosol | - | k141_1320_173 or k141_350_1 | -
Glycolate oxidase | Glycolate + O2 → Glyoxylate + Hydrogen peroxide | cytosol | 1.1.3.15 | k141_648_40 or (k141_648_38 and k141_648_39) or (k141_648_38 and k141_648_39 and k141_648_40) | -
(3R)-3-Hydroxybutanoyl-CoA hydro-lyase | (R)-3-Hydroxybutyryl-CoA ⇌ Crotonoyl-CoA + H2O | cytosol | 4.2.1.55 | k141_1531_115 or k141_1531_116 or k141_1531_70 or k141_4_2 | -
Tartronate semialdehyde reductase (NADP) | 2-Hydroxy-3-oxopropanoate + H+ + NADPH → (R)-Glycerate + NADP+ | cytosol | - | k141_452_8 or k141_972_130 | -

Subsystem: Glyoxylate and dicarboxylate metabolism